AGORA2 Escherichia coli P0299438 9: Lipopolysaccharide biosynthesis
Organism: Escherichia coli P0299438 9
30 reactions and 20 genes.

- D-Arabinose 5-phosphate + H2O + Phosphoenolpyruvate ⇌ 3-Deoxy-D-manno-octulosonate 8-phosphate + phosphate in the cytosol. 3-deoxy-D-manno-octulosonic-acid 8-phosphate synthease, reversible (EC 2.5.1.55), encoded by ECP02994389_RS06835. MetaNetX MNXR3176.
- H2O + 3-Deoxy-D-manno-octulosonate 8-phosphate → 3-Deoxy-D-manno-2-octulosonate + phosphate in the cytosol. 3-deoxy-manno-octulosonate-8-phosphatase (EC 3.1.3.45), encoded by ECP02994389_RS17040. MetaNetX MNXR3175.
- CTP + 3-Deoxy-D-manno-2-octulosonate → CMP-3-deoxy-D-manno-octulosonate + Diphosphate in the cytosol. 3-deoxy-manno-octulosonate cytidylyltransferase (EC 2.7.7.38), encoded by ECP02994389_RS05370. MetaNetX MNXR69298.
- CMP-3-deoxy-D-manno-octulosonate + KDO-lipid IV(A) ⇌ CMP + H+ + KDO(2)-lipid IV(A) in the cytosol. 3-deoxy-D-manno-octulosonic acid transferase (EC 2.4.99.13), no gene assigned. MetaNetX MNXR3620.
- Dodecanoyl-ACP (n-C12:0ACP) + KDO(2)-lipid IV(A) → acyl carrier protein + KDO(2)-lipid IV(A) with laurate in the cytosol. Endotoxin Synthesis (lauroyl transferase) (EC 2.3.1.-), encoded by ECP02994389_RS10290 or ECP02994389_RS06115 or ECP02994389_RS12820. MetaNetX MNXR37169.
- KDO(2)-lipid IV(A) with laurate + Myristoyl-ACP (n-C14:0ACP) → acyl carrier protein + KDO(2)-lipid (A) in the cytosol. Endotoxin Synthesis (myristoyl transferase) (EC 2.3.1.-), no gene assigned. MetaNetX MNXR26675.
- ADP-L-glycero-D-manno-heptose + KDO(2)-lipid (A) → ADP + H+ + heptosyl-kdo2-lipidA in the cytosol. heptosyltransferase I (LPS core synthesis) (EC 2.4.1.-), encoded by ECP02994389_RS19400. MetaNetX MNXR2941.
- ADP-L-glycero-D-manno-heptose + heptosyl-kdo2-lipidA → ADP + H+ + heptosyl-heptosyl-kdo2-lipidA in the cytosol. heptosyltransferase II (LPS core synthesis) (EC 2.4.1.-), encoded by ECP02994389_RS19395. MetaNetX MNXR2942.
- ATP + heptosyl-heptosyl-kdo2-lipidA → ADP + H+ + phospho-heptosyl-heptosyl-kdo2-lipidA in the cytosol. LPS heptose kinase I (LPS core synthesis) (EC 2.7.1.166), encoded by ECP02994389_RS19435. MetaNetX MNXR69227.
- ADP-L-glycero-D-manno-heptose + phospho-heptosyl-heptosyl-kdo2-lipidA → ADP + H+ + heptosyl-phospho-heptosyl-heptosyl-kdo2-lipidA in the cytosol. heptosyltransferase III (LPS core synthesis) (EC 2.4.1.-), encoded by ECP02994389_RS19445. MetaNetX MNXR83108.
- ATP + heptosyl-phospho-heptosyl-heptosyl-kdo2-lipidA → ADP + H+ + phospho-heptosyl-phospho-heptosyl-heptosyl-kdo2-lipidA in the cytosol. LPS heptose kinase II (LPS core synthesis) (EC 2.7.1.167), encoded by ECP02994389_RS19420. MetaNetX MNXR69228.
- CMP-3-deoxy-D-manno-octulosonate + phospho-heptosyl-phospho-heptosyl-heptosyl-kdo2-lipidA → CMP + H+ + kdo-phospho-heptosyl-phospho-heptosyl-heptosyl-kdo2-lipidA in the cytosol. 3-deoxy-D-manno-octulosonic acid transferase III (LPS core biosynthesis) (EC 2.4.99.12), no gene assigned. MetaNetX MNXR69478.
- dTDP-L-rhamnose + kdo-phospho-heptosyl-phospho-heptosyl-heptosyl-kdo2-lipidA → dTDP + H+ + inner core oligosaccharide lipid A (E coli) in the cytosol. rhamnosyltransferase I (LPS core biosynthesis) (EC 2.4.1.-), no gene assigned. MetaNetX MNXR94267.
- inner core oligosaccharide lipid A (E coli) + UDPglucose → glucosyl-inner core oligosaccharide lipid A + H+ + UDP in the cytosol. glucosyltransferase I (LPS core synthesis) (EC 2.4.1.-), encoded by ECP02994389_RS19440. MetaNetX MNXR94192.
- glucosyl-inner core oligosaccharide lipid A + UDPglucose → galactosyl-glucosyl-inner core oligosaccharide lipid A + H+ + UDP in the cytosol. galactosyltransferase I (LPS core synthesis) (EC 2.4.1.-), no gene assigned. MetaNetX MNXR69104.
- galactosyl-glucosyl-inner core oligosaccharide lipid A + UDPglucose → glucosyl-galactosyl-glucosyl-inner core oligosaccharide lipid A + H+ + UDP in the cytosol. glucosyltransferase II (LPS core synthesis) (EC 2.4.1.-), no gene assigned. MetaNetX MNXR69158.
- glucosyl-galactosyl-glucosyl-inner core oligosaccharide lipid A + UDPglucose → glucosyl-glucosyl-galactosyl-glucosyl-inner core oligosaccharide lipid A + H+ + UDP in the cytosol. glucosyltransferase III (LPS core synthesis) (EC 2.4.1.-), encoded by ECP02994389_RS19415. MetaNetX MNXR69159.
- ADP-L-glycero-D-manno-heptose + glucosyl-glucosyl-galactosyl-glucosyl-inner core oligosaccharide lipid A → ADP + core oligosaccharide lipid A + H+ in the cytosol. heptosyltransferase IV (LPS core synthesis) (EC 2.4.1.56), no gene assigned. MetaNetX MNXR83109.
- CMP-3-deoxy-D-manno-octulosonate + 2,3,23-Tetrakis(beta-hydroxymyristoyl)-D-glucosaminyl-1,6-beta-D-glucosamine 1,4-bisphosphate → CMP + H+ + KDO-lipid IV(A) in the cytosol. 3-deoxy-D-manno-octulosonic acid transferase (EC 2.4.99.12), no gene assigned. MetaNetX MNXR3619.
- Sedoheptulose 7-phosphate ⇌ D-Glycero-D-manno-heptose 7-phosphate in the cytosol. sedoheptulose 7-phosphate isomerase (reversible) (EC 5.3.1.-), no gene assigned. MetaNetX MNXR19002.
- ATP + D-Glycero-D-manno-heptose 7-phosphate → ADP + D-Glycero-D-manno-heptose 1,7-bisphosphate + H+ in the cytosol. D-glycero-D-manno-heptose 7-phosphate kinase (EC 2.7.1.167, 2.7.7.70), no gene assigned. MetaNetX MNXR58824.
- D-Glycero-D-manno-heptose 1,7-bisphosphate + H2O → D-Glycero-D-manno-heptose 1-phosphate + phosphate in the cytosol. D-glycero-D-manno-heptose 1,7-bisphosphate phosphatase (EC 3.1.3.82, 3.1.3.83), encoded by ECP02994389_RS00960. MetaNetX MNXR2786.
- ATP + D-Glycero-D-manno-heptose 1-phosphate + H+ → ADP-D-glycero-D-manno-heptose + Diphosphate in the cytosol. D-glycero-D-manno-hepose 1-phosphate adenyltransferase (EC 2.7.1.167, 2.7.7.70), no gene assigned. MetaNetX MNXR74523.
- ADP-D-glycero-D-manno-heptose → ADP-L-glycero-D-manno-heptose in the cytosol. ADP-D-glycero-D-manno-heptose epimerase (EC 5.1.3.20), encoded by ECP02994389_RS19390. MetaNetX MNXR74422.
- dTDP-4-dehydro-6-deoxy-L-mannose(2-) + H+ + NADPH ⇌ dTDP-L-rhamnose + NADP+ in the cytosol. dTDP-4-dehydrorhamnose reductase, reversible (EC 1.1.1.133), no gene assigned. MetaNetX MNXR69950.
- H2O + UDP-3-O-(3-hydroxytetradecanoyl)-N-acetylglucosamine → Acetate + UDP-3-O-(3-hydroxytetradecanoyl)-D-glucosamine in the cytosol. UDP-3-O-acetylglucosamine deacetylase (EC 3.5.1.108), encoded by ECP02994389_RS00435. MetaNetX MNXR56025.
- (R)-3-Hydroxytetradecanoyl-[acyl-carrier protein] + UDP-3-O-(3-hydroxytetradecanoyl)-D-glucosamine → acyl carrier protein + H+ + UDP-2,3-bis(3-hydroxytetradecanoyl)glucosamine in the cytosol. UDP-3-O-(3-hydroxymyristoyl)glucosamine acyltransferase (EC 2.3.1.191), encoded by ECP02994389_RS00850. MetaNetX MNXR38093.
- 2,3-Bis(3-hydroxytetradecanoyl)-beta-D-glucosaminyl 1-phosphate + UDP-2,3-bis(3-hydroxytetradecanoyl)glucosamine → H+ + Lipid A Disaccharide + UDP in the cytosol. Lipid A disaccaride synthase (EC 2.4.1.182), encoded by ECP02994389_RS00865. MetaNetX MNXR55674.
- ATP + Lipid A Disaccharide → ADP + H+ + 2,3,23-Tetrakis(beta-hydroxymyristoyl)-D-glucosaminyl-1,6-beta-D-glucosamine 1,4-bisphosphate in the cytosol. Tetraacyldisaccharide 4kinase (EC 2.7.1.130), encoded by ECP02994389_RS05355. MetaNetX MNXR5010.
- H2O + UDP-2,3-bis(3-hydroxytetradecanoyl)glucosamine → 2 H+ + 2,3-Bis(3-hydroxytetradecanoyl)-beta-D-glucosaminyl 1-phosphate + UMP in the cytosol. UDP-sugar hydrolase (EC 3.6.1.45), encoded by ECP02994389_RS02550. MetaNetX MNXR5314.

Genes: ECP02994389_RS19390, ECP02994389_RS10290, ECP02994389_RS06115, ECP02994389_RS12820, ECP02994389_RS19440, ECP02994389_RS19415, ECP02994389_RS00960, ECP02994389_RS19435, ECP02994389_RS19420, ECP02994389_RS19400, ECP02994389_RS19395, ECP02994389_RS19445, ECP02994389_RS05370, ECP02994389_RS17040, ECP02994389_RS06835, ECP02994389_RS00865, ECP02994389_RS05355, ECP02994389_RS00850, ECP02994389_RS00435, ECP02994389_RS02550